Arginine biosynthesis - Chryseobacterium sp. Y16C
KEGG pathway chrt00220
Organism: Chryseobacterium sp. Y16C (Prokaryotes > Bacteria > Bacteroidota > Chryseobacterium)
Projected from a reference pathway through KEGG orthologs, so not all of it need apply to this organism.
Only part of this genome's gene assignments is listed here.
Class: Metabolism > Amino acid metabolism

Arginine biosynthesis, ornithine => arginine (module M00844, partly present):
(1) Carbamoyl phosphate + L-Ornithine => L-Citrulline. Reaction R01398.
(2) L-Citrulline + L-Aspartate => N-(L-Arginino)succinate. ATP + L-Citrulline + L-Aspartate <=> AMP + Diphosphate + N-(L-Arginino)succinate (R01954, EC 6.3.4.5). Catalysed by argininosuccinate synthase: argG (MKS83_00400).
(3) N-(L-Arginino)succinate => L-Arginine + Fumarate. N-(L-Arginino)succinate <=> Fumarate + L-Arginine (R01086, EC 4.3.2.1). Catalysed by argininosuccinate lyase: argH (MKS83_00430).

Further reactions:
  N-Acetyl-L-glutamate => N-Acetyl-L-glutamate 5-phosphate. ATP + N-Acetyl-L-glutamate <=> ADP + N-Acetyl-L-glutamate 5-phosphate (R02649, EC 2.7.2.8). Catalysed by acetylglutamate kinase: argB (MKS83_00420).
  N-Acetyl-L-glutamate 5-phosphate => N-Acetyl-L-glutamate 5-semialdehyde. N-Acetyl-L-glutamate 5-semialdehyde + Orthophosphate + NADP+ <=> N-Acetyl-L-glutamate 5-phosphate + NADPH + H+ (R03443, EC 1.2.1.38). Catalysed by N-acetyl-gamma-glutamyl-phosphate reductase: argC (MKS83_00405).
  L-Glutamine => Carbamoyl phosphate. 2 ATP + L-Glutamine + HCO3- + H2O <=> 2 ADP + Orthophosphate + L-Glutamate + Carbamoyl phosphate (R00575, EC 6.3.5.5). Catalysed by carbamoyl-phosphate synthase large subunit: carB (MKS83_00450).
  L-Glutamate <=> Ammonia. L-Glutamate + NADP+ + H2O <=> 2-Oxoglutarate + Ammonia + NADPH + H+ (R00248, EC 1.4.1.4). Catalysed by glutamate dehydrogenase (NADP+): gdhA (MKS83_13625).
  L-Glutamine => Ammonia. L-Glutamine + H2O <=> L-Glutamate + Ammonia (R00256, EC 6.3.5.5). Catalysed by carbamoyl-phosphate synthase large subunit: carB.
